Generated from BioCyc Pathway/Genome Database (Guilouf/Stage_IRISA): COA-PWY, PANTOSYN-PWY
Organism: Bacillus subtilis subsp. subtilis str. 168
4 reactions and 3 genes.

1. phosphopantothenate-cysteine ligase, EC 6.3.2.5
   (R)-4'-phosphopantothenate + L-cysteine + CTP => H+ + R-4'-phosphopantothenoyl-L-cysteine + diphosphate + CMP  (CCO-CYTOSOL)
   Genes: coaBC [BSU15700]

2. N-[(R)-4'-Phosphopantothenoyl]-L-cysteine carboxy-lyase, EC 4.1.1.36
   H+ + R-4'-phosphopantothenoyl-L-cysteine => 4'-phosphopantetheine + CO2  (CCO-CYTOSOL)
   Genes: coaBC [BSU15700]

3. ATP:pantetheine-4'-phosphate adenylyltransferase, EC 2.7.7.3
   H+ + 4'-phosphopantetheine + ATP => 3'-dephospho-CoA + diphosphate  (CCO-CYTOSOL)
   Genes: coaD [BSU15020]

4. ATP:dephospho-CoA 3'-phosphotransferase, EC 2.7.1.24
   3'-dephospho-CoA + ATP => H+ + CoA + ADP  (CCO-CYTOSOL)
   Genes: coaE [BSU29060]

Genes: coaD, coaBC, coaE